C_difficile_630 (cumbof/muODE): vanillin and vanillate degradation I
Organism: an organism or community that the file does not name
3 reactions and 1 gene.

reaction | equation | compartment | EC | gene rule | PMID
rxn03969_c0: vanillin:NAD oxidoreductase | H2O + NAD + Vanillin -> 2 H+ + NADH + Vanillate | cytosol | 1.2.1.67 | NC_009089_1_594 | -
rxn10902_c0: G6PDH1 | NAD + D-glucose-6-phosphate -> H+ + NADH + 6-phospho-D-glucono-1-5-lactone | cytosol | 1.2.1.64 | NC_009089_1_594 | -
rxn12681_c0: Vanillin: NAD oxidoreductase (34dhbald) | H2O + NAD + Protocatechualdehyde <-> H+ + NADH + Protocatechuate | cytosol | 1.2.1.67 | NC_009089_1_594 | -